# Cardiolipin Biosynthesis CL(22:5(4Z,7Z,10Z,13Z,16Z)/20:2(11Z,14Z)/18:2(9Z,12Z)/18:4(6Z,9Z,12Z,15Z)) (SMP0247429)

Organism: Homo sapiens
Category: Metabolite Pathway / Metabolic

## Description
Cardiolipin (CL) is an important component of the inner mitochondrial membrane where it constitutes about 20% of the total lipid composition. It is essential for the optimal function of numerous enzymes that are involved in mitochondrial energy metabolism (Wikipedia). Cardiolipin biosynthesis occurs mainly in the mitochondria, but there also exists an alternative synthesis route for CDP-diacylglycerol that takes place in the endoplasmic reticulum. This second route may supplement this pathway. All membrane-localized enzymes are coloured dark green in the image. First, dihydroxyacetone phosphate (or glycerone phosphate) from glycolysis is used by the cytosolic enzyme glycerol-3-phosphate dehydrogenase [NAD(+)] to synthesize sn-glycerol 3-phosphate. Second, the mitochondrial outer membrane enzyme glycerol-3-phosphate acyltransferase esterifies an acyl-group to the sn-1 position of sn-glycerol 3-phosphate to form 1-acyl-sn-glycerol 3-phosphate (lysophosphatidic acid or LPA). Third, the enzyme 1-acyl-sn-glycerol-3-phosphate acyltransferase converts LPA into phosphatidic acid (PA or 1,2-diacyl-sn-glycerol 3-phosphate) by esterifying an acyl-group to the sn-2 position of the glycerol backbone. PA is then transferred to the inner mitochondrial membrane to continue cardiolipin synthesis. Fourth, magnesium-dependent phosphatidate cytidylyltransferase catalyzes the conversion of PA into CDP-diacylglycerol. Fifth, CDP-diacylglycerol--glycerol-3-phosphate 3-phosphatidyltransferase synthesizes phosphatidylglycerophosphate (PGP). Sixth, phosphatidylglycerophosphatase and protein-tyrosine phosphatase dephosphorylates PGP to form phosphatidylglycerol (PG). Last, cardiolipin synthase catalyzes the synthesis of cardiolipin by transferring a phosphatidyl group from a second CDP-diacylglycerol to PG. It requires a divalent metal cation cofactor.

## Reactions among these elements
1. Dihydroxyacetone phosphate + NADH => Glycerol 3-phosphate + NAD; catalysed by Glycerol-3-phosphate dehydrogenase [NAD(+)], cytoplasmic (GPD1)
2. Osbondoyl-CoA + Glycerol 3-phosphate => Coenzyme A + LysoPA(22:5(4Z,7Z,10Z,13Z,16Z)/0:0); catalysed by Glycerol-3-phosphate acyltransferase (GPAM)

## Proteins
Glycerol-3-phosphate dehydrogenase [NAD(+)], cytoplasmic (GPD1, P21695); 1-Acyl-sn-glycerol-3-phosphate acyltransferase epsilon (AGPAT5, Q9NUQ2); Phosphatidate cytidylyltransferase 2 (CDS2, O95674); CDP-diacylglycerol--glycerol-3-phosphate 3-phosphatidyltransferase, mitochondrial (PGS1, Q32NB8); Phosphatidylglycerophosphatase and protein-tyrosine phosphatase 1 (PTPMT1, Q8WUK0); Cardiolipin synthase (CRLS1, Q9UJA2); Glycerol-3-phosphate acyltransferase

## Genes in the diagram
GPAM

## Metabolites
Coenzyme A; Cytidine monophosphate; Cytidine triphosphate; Dihydroxyacetone phosphate; Eicosadienoyl-CoA; Glycerol 3-phosphate; Hydrogen Ion; LysoPA(22:5(4Z,7Z,10Z,13Z,16Z)/0:0); NAD; NADH; Osbondoyl-CoA; PA(22:5(4Z,7Z,10Z,13Z,16Z)/20:2(11Z,14Z)); PG(16:0/16:0); Phosphate; Pyrophosphate; Water

## References
PMID 16678169, PMID 21173190, PMID 22409430, PMID 18238778, PMID 24549054, PMID 7772607, PMID 14702039, PMID 17974005